Geraniol degradation in Clostridium difficile (strain CD196)
Subsystem of Path2Models BMID000000140775, a genome-scale metabolic model of Clostridium difficile (strain CD196). It holds 1 reaction and 1 gene.
The model assigns no subsystems; reactions are grouped by the KEGG pathway of their KEGG reaction, so a group may be only a fragment of its pathway. Arrows are two-way because the pipeline did not curate directions.

reaction | equation | compartment | EC | gene rule | PMID
MNXR56735_i: 3-hydroxy-3-(4-methylpent-3-en-1-yl)glutaryl-CoA acetate-lyase (7-methyl-3-oxooct-6-enoyl-CoA-forming) | 4 H(+) + acetate + 7-methyl-3-oxooct-6-enoyl-CoA OK ⇌ 4 H(+) + 3-hydroxy-3-(4-methylpent-3-en-1-yl)glutaryl-CoA(5-) | intracellular | 4.1.3.26, 4.1.3.4 | CD196_0747 | -